One subsystem of KBase model GCF_000318015.1, a genome-scale metabolic model of Bordetella bronchiseptica 253: 4 reactions and 13 genes.
The model file names no subsystems; reactions are grouped by the subsystem or pathway that their identifiers have in BiGG, VMH, KEGG or MetaCyc, so a group may be only a fragment of its pathway.

1. Phenylacetate:CoA ligase, EC 6.2.1.30
   ATP + CoA + PACT → PPi + AMP + 2 H+ + Phenylacetyl-CoA  (cytosol)
   Genes: BN112_1231

2. (S)-3-hydroxyacyl-CoA:NAD+ oxidoreductase, EC 1.1.1.157, 1.1.1.35
   NAD + 4 H+ + (3S)-3-Hydroxyadipyl-CoA ⇌ NADH + 3-Oxoadipyl-CoA  (cytosol)
   Genes: BN112_0263 and BN112_1186 and BN112_3840 and BN112_1512 and BN112_1721 and BN112_0576 and BN112_1723

3. L-Phenylalanine:2-oxoglutarate aminotransferase, EC 2.6.1.1, 2.6.1.5, 2.6.1.57
   2-Oxoglutarate + L-Phenylalanine ⇌ L-Glutamate + Phenylpyruvate  (cytosol)
   Genes: BN112_0100 or (BN112_3575 and BN112_0973) or (BN112_2275 and BN112_0100)

4. Phenylpyruvate:oxygen oxidoreductase (hydroxylating,decarboxylating), EC 1.13.11.27
   O2 + Phenylpyruvate → CO2 + 2-Hydroxyphenylacetate  (cytosol)
   Genes: BN112_4202

Subsystem: Phenylalanine metabolism